Polyketide sugar unit biosynthesis - Sinorhizobium meliloti 2011
KEGG pathway smel00523
Organism: Sinorhizobium meliloti 2011 (Prokaryotes > Bacteria > Alphaproteobacteria > Sinorhizobium)
Projected from a reference pathway through KEGG orthologs, so not all of it need apply to this organism.
Class: Metabolism > Metabolism of terpenoids and polyketides

dTDP-L-Rha biosynthesis, Glc-1P => dTDP-L-Rha (module M00793, complete in this genome):
1) D-Glucose 1-phosphate => dTDP-glucose. dTTP + D-Glucose 1-phosphate <=> Diphosphate + dTDP-glucose (R02328, EC 2.7.7.24). Catalysed by glucose-1-phosphate thymidylyltransferase: wgaG (SM2011_b21324).
2) dTDP-glucose => dTDP-4-oxo-6-deoxy-D-glucose. dTDP-glucose <=> dTDP-4-oxo-6-deoxy-D-glucose + H2O (R06513, EC 4.2.1.46). Catalysed by dTDP-glucose 4,6-dehydratase: wgaI (SM2011_b21326).
3) dTDP-4-oxo-6-deoxy-D-glucose <=> dTDP-4-dehydro-beta-L-rhamnose (R06514, EC 5.1.3.13). Catalysed by dTDP-4-dehydrorhamnose 3,5-epimerase: rmlC (SM2011_b21428), wgaH (SM2011_b21325).
4) dTDP-4-dehydro-beta-L-rhamnose => dTDP-L-rhamnose. dTDP-L-rhamnose + NADP+ <=> dTDP-4-dehydro-beta-L-rhamnose + NADPH + H+ (R02777, EC 1.1.1.133). Catalysed by dTDP-4-dehydrorhamnose reductase: wgaJ (SM2011_b21327).

Further reactions:
- dTDP-6-deoxy-beta-L-talose <=> dTDP-L-rhamnose (R10279, EC 5.1.3.25). Catalysed by dTDP-L-rhamnose 4-epimerase: SM2011_b20245.

Modules complete in this genome:
- dTDP-L-Rha biosynthesis, Glc-1P => dTDP-L-Rha (M00793)
